Glycine, serine and threonine metabolism in Helicobacter pylori PMSS1
Subsystem of 1431450.3 (emmamglass/Bacterial_Pathogens_GENRE_Database), a genome-scale metabolic model of Helicobacter pylori PMSS1. It holds 17 reactions and 17 genes.
The model file names no subsystems; reactions are grouped by the subsystem or pathway that their identifiers have in BiGG, VMH, KEGG or MetaCyc, so a group may be only a fragment of its pathway.
Gene identifiers with a prefix, such as mamo:A6B35_32655, appear to be sequence matches in KEGG and can belong to other species.

1. Creatine amidinohydrolase, EC 3.5.3.3
   Creatine + H2O -> Urea + Sarcosine  (cytosol)
   Genes: mamo:A6B35_32655 or djj:COP05_06865

2. L-O-Phosphoserine phosphohydrolase, EC 3.1.3.3
   phosphoserine + H2O -> L-Serine + Phosphate  (cytosol)
   Genes: hca:HPPC18_03155

3. Tryptophan Synthase, EC 4.2.1.20
   L-Serine + Indoleglycerol phosphate <-> H2O + L-Tryptophan + Glyceraldehyde3-phosphate  (cytosol)
   Genes: hpm:HPSJM_06405 or hpg:HPG27_1224

4. Cdp-Diacylglycerol:L-Serine 3-Phosphatidyltransferase, EC 2.7.8.8
   L-Serine + CDP-diacylglycerol <-> CMP + H+ + ps_BS  (cytosol)
   Genes: hpy:HP1071

5. Serine--Glyoxylate Aminotransferase, EC 2.6.1.45
   Glyoxalate + L-Serine <-> Hydroxypyruvate + Glycine  (cytosol)
   Genes: psyc:DABAL43B_1131

6. Glycine Transaminase, EC 2.6.1.4, 2.6.1.44
   L-Glutamate + Glyoxalate <-> 2-Oxoglutarate + Glycine  (cytosol)
   Genes: psyc:DABAL43B_1131

7. 5,10-Methylenetetrahydrofolate:glycine hydroxymethyltransferase, EC 2.1.2.1
   L-Serine + Tetrahydrofolate <-> H2O + Glycine + 5-10-Methylenetetrahydrofolate  (cytosol)
   Genes: hpyb:HPOKI102_01225

8. Serine--Pyruvate Aminotransferase, EC 2.6.1.51
   Pyruvate + L-Serine <-> L-Alanine + Hydroxypyruvate  (cytosol)
   Genes: psyc:DABAL43B_1131

9. D-Glycerate Dehydrogenase, EC 1.1.1.26, 1.1.1.29, 1.1.1.81
   Glycerate + NAD <-> NADH + H+ + Hydroxypyruvate  (cytosol)
   Genes: hpb:HELPY_0093

10. L-Serine Ammonia-Lyase, EC 4.2.1.13, 4.3.1.17, 4.3.1.19
   L-Serine -> NH3 + Pyruvate  (cytosol)
   Genes: hpb:HELPY_0132

11. ATP:L-homoserine O-phosphotransferase, EC 2.7.1.39
   L-Homoserine + ATP -> ADP + H+ + O-Phospho-L-homoserine  (cytosol)
   Genes: hcn:HPB14_01935

12. O-Phospho-L-homoserine phospho-lyase (adding water), EC 4.2.3.1, 4.2.99.2
   O-Phospho-L-homoserine + H2O -> L-Threonine + Phosphate  (cytosol)
   Genes: hpyc:HPOKI112_00775

13. Homoserine Dehydrogenase, EC 1.1.1.3
   NAD + L-Homoserine <-> L-Aspartate4-semialdehyde + NADH + H+  (cytosol)
   Genes: hpg:HPG27_781

14. Homoserine Dehydrogenase, EC 1.1.1.3
   NADP + L-Homoserine <-> NADPH + H+ + L-Aspartate4-semialdehyde  (cytosol)
   Genes: hpg:HPG27_781

15. Aspartate-Semialdehyde Dehydrogenase, EC 1.2.1.11
   4-Phospho-L-aspartate + NADPH + H+ <-> NADP + Phosphate + L-Aspartate4-semialdehyde  (cytosol)
   Genes: kci:CKCE_0405 or hpc:HPPC_05810

16. Phosphoglycerate Dehydrogenase, EC 1.1.1.95
   NAD + 3-Phosphoglycerate <-> 3-Phosphonooxypyruvate + NADH + H+  (cytosol)
   Genes: hpyi:K750_06860

17. Aspartate Kinase, EC 2.7.2.4
   ATP + L-Aspartate <-> ADP + 4-Phospho-L-aspartate  (cytosol)
   Genes: hpe:HPELS_06375

Genes: mamo:A6B35_32655, djj:COP05_06865, hpyc:HPOKI112_00775, hca:HPPC18_03155, hcn:HPB14_01935, hpm:HPSJM_06405, hpg:HPG27_1224, hpg:HPG27_781, hpy:HP1071, psyc:DABAL43B_1131, hpyi:K750_06860, kci:CKCE_0405, hpc:HPPC_05810, hpe:HPELS_06375, hpb:HELPY_0132, hpyb:HPOKI102_01225, hpb:HELPY_0093